Path2Models BMID000000141803: Pantothenate and CoA biosynthesis
Organism: Sulcia muelleri (strain CARI)
4 reactions and 10 genes.
The model assigns no subsystems; reactions are grouped by the KEGG pathway of their KEGG reaction, so a group may be only a fragment of its pathway. Arrows are two-way because the pipeline did not curate directions.

1. pyruvate:pyruvate acetaldehydetransferase (decarboxylating), EC 2.2.1.6, 4.1.3.18
   H(+) + 2 pyruvate ⇌ CO(2) + 2-acetyllactate  (intracellular)
   Genes: SMCARI_286 or SMCARI_287 or MetaCyc_GH8S_286_MONOMER or MetaCyc_GH8S_287_MONOMER
   KEGG R00006, R00226

2. 2,3-Dihydroxy-3-methylbutanoate:NADP+ oxidoreductase (isomerizing), EC 1.1.1.86
   H(+) + 2-acetyllactate + NADPH ⇌ NADP(+) + 2,3-dihydroxy-3-methylbutanoate  (intracellular)
   Genes: SMCARI_285 or MetaCyc_GH8S_285_MONOMER
   KEGG R03051, R04439

3. 2,3-Dihydroxy-3-methylbutanoate hydro-lyase, EC 4.2.1.9
   2,3-dihydroxy-3-methylbutanoate ⇌ H2O + 3-methyl-2-oxobutanoate  (intracellular)
   Genes: SMCARI_288 or MetaCyc_GH8S_288_MONOMER
   KEGG R01209, R04441

4. L-Valine:2-oxoglutarate aminotransferase, EC 2.6.1.42, 2.6.1.6
   3-methyl-2-oxobutanoate + L-glutamate ⇌ L-valine zwitterion + 2-oxoglutarate  (intracellular)
   Genes: SMCARI_114 or MetaCyc_GH8S_114_MONOMER
   KEGG R01214